A KEGG organism pathway
Organism: Acetivibrio thermocellus DSM 1313 (Prokaryotes > Bacteria > Clostridia > Acetivibrio)
Derived from the reference map by orthology, which does not show that the pathway is active here.

Reaction sequence 1
Step 1: Acetyl-CoA <=> Acetyl phosphate. Acetyl-CoA + Orthophosphate <=> CoA + Acetyl phosphate (R00230, EC 2.3.1.8). Catalysed by phosphate acetyltransferase: Clo1313_1185.
Step 2: Acetyl phosphate <=> Acetate. ATP + Acetate <=> ADP + Acetyl phosphate (R00315, EC 2.7.2.1). Catalysed by acetate kinase: Clo1313_1186.

Reaction sequence 2 (genes listed for only part of it)
Step 1: Acetyl-CoA <=> Pyruvate. 2 Reduced ferredoxin + Acetyl-CoA + CO2 + 2 H+ <=> 2 Oxidized ferredoxin + Pyruvate + CoA (R01196, EC 1.2.7.1, 1.2.7.11). Catalysed by pyruvate ferredoxin oxidoreductase alpha subunit: Clo1313_0022, Clo1313_0384; pyruvate ferredoxin oxidoreductase beta subunit: Clo1313_0023, Clo1313_0385; pyruvate ferredoxin oxidoreductase delta subunit: Clo1313_0021, Clo1313_0383; pyruvate ferredoxin oxidoreductase gamma subunit: Clo1313_0020, Clo1313_0382; 2-oxoglutarate/2-oxoacid ferredoxin oxidoreductase subunit alpha: Clo1313_1354; 2-oxoglutarate/2-oxoacid ferredoxin oxidoreductase subunit beta: Clo1313_1355; pyruvate-ferredoxin/flavodoxin oxidoreductase: Clo1313_0673. Alternatively: Pyruvate + CoA + Oxidized flavodoxin <=> Acetyl-CoA + CO2 + Reduced flavodoxin (R10866, EC 1.2.8.1). Catalysed by pyruvate-ferredoxin/flavodoxin oxidoreductase: Clo1313_0673.
Step 2: Pyruvate <=> Phosphoenolpyruvate. ATP + Pyruvate + H2O <=> AMP + Phosphoenolpyruvate + Orthophosphate (R00199, EC 2.7.9.2). Catalysed by pyruvate, water dikinase: Clo1313_1005. Alternatively: ATP + Pyruvate + Orthophosphate <=> AMP + Phosphoenolpyruvate + Diphosphate (R00206, EC 2.7.9.1). Catalysed by pyruvate, orthophosphate dikinase: Clo1313_0949.
Step 3: Phosphoenolpyruvate <=> Oxaloacetate. Reaction R00345. No gene is listed for this step.
Step 4: Oxaloacetate <=> (S)-Malate. Reaction R00342. No gene is listed for this step.
Step 5: (S)-Malate <=> Fumarate. (S)-Malate <=> Fumarate + H2O (R01082, EC 4.2.1.2). Catalysed by fumarate hydratase subunit alpha: Clo1313_0640; fumarate hydratase subunit beta: Clo1313_0641.
Step 6: Fumarate <=> Succinate. Reaction R02164 or R00402. No gene is listed for this step.
Step 7: Succinate <=> Succinyl-CoA. Reaction R00405. No gene is listed for this step.
Step 8: Succinyl-CoA <=> 2-Oxoglutarate. 2 Reduced ferredoxin + Succinyl-CoA + CO2 + 2 H+ <=> 2 Oxidized ferredoxin + 2-Oxoglutarate + CoA (R01197, EC 1.2.7.11, 1.2.7.3). Catalysed by 2-oxoglutarate/2-oxoacid ferredoxin oxidoreductase subunit alpha: Clo1313_1354; 2-oxoglutarate/2-oxoacid ferredoxin oxidoreductase subunit beta: Clo1313_1355; 2-oxoglutarate ferredoxin oxidoreductase subunit delta: Clo1313_1353; 2-oxoglutarate ferredoxin oxidoreductase subunit gamma: Clo1313_1356.
Step 9: 2-Oxoglutarate <=> Isocitrate. Isocitrate + NADP+ <=> 2-Oxoglutarate + CO2 + NADPH + H+ (R00267, EC 1.1.1.42). Catalysed by isocitrate dehydrogenase: Clo1313_1944.
Step 10: Isocitrate <=> cis-Aconitate. Isocitrate <=> cis-Aconitate + H2O (R01900, EC 4.2.1.3). Catalysed by aconitate hydratase A / 2-methylisocitrate dehydratase: Clo1313_0709.
Step 11: cis-Aconitate <=> Citrate. Citrate <=> cis-Aconitate + H2O (R01325, EC 4.2.1.3). Catalysed by aconitate hydratase A / 2-methylisocitrate dehydratase: Clo1313_0709.
Step 12: Citrate <=> (3S)-Citryl-CoA. Reaction R01322. No gene is listed for this step.
Step 13: (3S)-Citryl-CoA <=> Oxaloacetate + Acetyl-CoA. Reaction R00354. No gene is listed for this step.

Reaction sequence 3 (genes listed for only part of it)
Step 1: CO2 + D-Ribulose 1,5-bisphosphate <=> 3-Phospho-D-glycerate. Reaction R00024. No gene is listed for this step.
Step 2: 3-Phospho-D-glycerate <=> 3-Phospho-D-glyceroyl phosphate. ATP + 3-Phospho-D-glycerate <=> ADP + 3-Phospho-D-glyceroyl phosphate (R01512, EC 2.7.2.3). Catalysed by phosphoglycerate kinase: Clo1313_2094.
Step 3: 3-Phospho-D-glyceroyl phosphate <=> D-Glyceraldehyde 3-phosphate. D-Glyceraldehyde 3-phosphate + Orthophosphate + NAD+ <=> 3-Phospho-D-glyceroyl phosphate + NADH + H+ (R01061, EC 1.2.1.12). Catalysed by glyceraldehyde 3-phosphate dehydrogenase (phosphorylating): Clo1313_2095.
Step 4: D-Glyceraldehyde 3-phosphate <=> Glycerone phosphate (R01015, EC 5.3.1.1). Catalysed by triosephosphate isomerase (TIM): Clo1313_2093.
Step 5: D-Glyceraldehyde 3-phosphate + Glycerone phosphate <=> D-Fructose 1,6-bisphosphate. D-Fructose 1,6-bisphosphate <=> Glycerone phosphate + D-Glyceraldehyde 3-phosphate (R01068, EC 4.1.2.13). Catalysed by fructose-bisphosphate aldolase, class II: Clo1313_1875.
Step 6: D-Fructose 1,6-bisphosphate <=> D-Fructose 6-phosphate. Reaction R00762. No gene is listed for this step.
Step 7: D-Fructose 6-phosphate + D-Glyceraldehyde 3-phosphate <=> D-Erythrose 4-phosphate + D-Xylulose 5-phosphate (R01067, EC 2.2.1.1). Catalysed by transketolase: Clo1313_0074, Clo1313_0075, Clo1313_0295, Clo1313_0296.
Step 8: D-Erythrose 4-phosphate + Glycerone phosphate <=> Sedoheptulose 1,7-bisphosphate. Sedoheptulose 1,7-bisphosphate <=> Glycerone phosphate + D-Erythrose 4-phosphate (R01829, EC 4.1.2.13). Catalysed by fructose-bisphosphate aldolase, class II: Clo1313_1875.
Step 9: From the product of step 7: D-Erythrose 4-phosphate + D-Fructose 6-phosphate <=> Sedoheptulose 7-phosphate + D-Glyceraldehyde 3-phosphate. Reaction R08575. No gene is listed for this step.
Step 10: From the product of step 8: Sedoheptulose 1,7-bisphosphate <=> Sedoheptulose 7-phosphate. Reaction R01845. No gene is listed for this step.
Step 11: Sedoheptulose 7-phosphate + D-Glyceraldehyde 3-phosphate <=> D-Ribose 5-phosphate + D-Xylulose 5-phosphate (R01641, EC 2.2.1.1). Catalysed by transketolase: Clo1313_0074, Clo1313_0075, Clo1313_0295, Clo1313_0296.
Step 12: D-Ribose 5-phosphate <=> D-Ribulose 5-phosphate (R01056, EC 5.3.1.6). Catalysed by ribose 5-phosphate isomerase B: Clo1313_0184.
Step 13: From the product of step 11: D-Xylulose 5-phosphate <=> D-Ribulose 5-phosphate. D-Ribulose 5-phosphate <=> D-Xylulose 5-phosphate (R01529, EC 5.1.3.1). Catalysed by ribulose-phosphate 3-epimerase: Clo1313_1661.
Step 14: D-Ribulose 5-phosphate <=> D-Ribulose 1,5-bisphosphate. Reaction R01523. No gene is listed for this step.

Reaction sequence 4 (genes listed for only part of it)
Step 1: beta-D-Glucose 6-phosphate <=> D-Glucono-1,5-lactone 6-phosphate. Reaction R02736 or R10907. No gene is listed for this step.
Step 2: D-Glucono-1,5-lactone 6-phosphate <=> 6-Phospho-D-gluconate. Reaction R02035. No gene is listed for this step.
Step 3: 6-Phospho-D-gluconate <=> D-Ribulose 5-phosphate. Reaction R01528 or R10221. No gene is listed for this step.
Step 4: D-Ribulose 5-phosphate <=> D-Xylulose 5-phosphate. Reaction R01529 (Clo1313_1661), as in step 13 of reaction sequence 3.
Step 5: From the product of step 3: D-Ribulose 5-phosphate <=> D-Ribose 5-phosphate. Reaction R01056 (Clo1313_0184), as in step 12 of reaction sequence 3.
Step 6: D-Ribose 5-phosphate + D-Xylulose 5-phosphate <=> Sedoheptulose 7-phosphate + D-Glyceraldehyde 3-phosphate. Reaction R01641 (Clo1313_0074, Clo1313_0075, Clo1313_0295, Clo1313_0296), as in step 11 of reaction sequence 3.
Step 7: Sedoheptulose 7-phosphate + D-Glyceraldehyde 3-phosphate <=> D-Erythrose 4-phosphate + D-Fructose 6-phosphate. Reaction R08575. No gene is listed for this step.
Step 8: D-Erythrose 4-phosphate + D-Xylulose 5-phosphate <=> D-Fructose 6-phosphate + D-Glyceraldehyde 3-phosphate. Reaction R01067 (Clo1313_0074, Clo1313_0075, Clo1313_0295, Clo1313_0296), as in step 7 of reaction sequence 3.
Step 9: D-Fructose 6-phosphate <=> alpha-D-Glucose 6-phosphate. alpha-D-Glucose 6-phosphate <=> D-Fructose 6-phosphate (R13199, EC 5.3.1.9). Catalysed by glucose-6-phosphate isomerase: Clo1313_2015.
Step 10: alpha-D-Glucose 6-phosphate <=> beta-D-Glucose 6-phosphate (R02739, EC 5.3.1.9). Catalysed by glucose-6-phosphate isomerase: Clo1313_2015.

Reaction sequence 5 (genes listed for only part of it)
Step 1: CO2 <=> CO. CO + H2O + 2 Oxidized ferredoxin <=> CO2 + 2 Reduced ferredoxin + 2 H+ (R07157, EC 1.2.7.4). Catalysed by anaerobic carbon-monoxide dehydrogenase iron sulfur subunit: Clo1313_2034; anaerobic carbon-monoxide dehydrogenase catalytic subunit: Clo1313_0390.
Step 2: From the substrate of step 1: CO2 <=> Formate. Reaction R00134 or R12754. No gene is listed for this step.
Step 3: Formate + Tetrahydrofolate <=> 10-Formyltetrahydrofolate. Tetrahydrofolate + Formate + ATP <=> ADP + Orthophosphate + 10-Formyltetrahydrofolate (R00943, EC 6.3.4.3). Catalysed by formate--tetrahydrofolate ligase: Clo1313_0030.
Step 4: 10-Formyltetrahydrofolate <=> 5,10-Methenyltetrahydrofolate. 5,10-Methenyltetrahydrofolate + H2O <=> 10-Formyltetrahydrofolate + H+ (R01655, EC 3.5.4.9). Catalysed by methylenetetrahydrofolate dehydrogenase (NADP+) / methenyltetrahydrofolate cyclohydrolase: Clo1313_1120.
Step 5: 5,10-Methenyltetrahydrofolate <=> 5,10-Methylenetetrahydrofolate. 5,10-Methylenetetrahydrofolate + NADP+ <=> 5,10-Methenyltetrahydrofolate + NADPH (R01220, EC 1.5.1.5). Catalysed by methylenetetrahydrofolate dehydrogenase (NADP+) / methenyltetrahydrofolate cyclohydrolase: Clo1313_1120.
Step 6: 5,10-Methylenetetrahydrofolate <=> 5-Methyltetrahydrofolate. 5-Methyltetrahydrofolate + NAD+ <=> 5,10-Methylenetetrahydrofolate + NADH + H+ (R07168, EC 1.5.1.54). Catalysed by methylenetetrahydrofolate reductase (NADH): Clo1313_2132.
Step 7: CO + 5-Methyltetrahydrofolate <=> Tetrahydrofolate + Acetyl-CoA. Reaction R02289 then R08433 or R10243. No gene is listed for this step.

Reaction sequence 6 (genes listed for only part of it)
Step 1: Sulfate <=> Adenylyl sulfate. ATP + Sulfate <=> Diphosphate + Adenylyl sulfate (R00529, EC 2.7.7.4). Catalysed by bifunctional enzyme CysN/CysC: Clo1313_0120; sulfate adenylyltransferase subunit 2: Clo1313_0119.
Step 2: Adenylyl sulfate <=> 3'-Phosphoadenylyl sulfate. ATP + Adenylyl sulfate <=> ADP + 3'-Phosphoadenylyl sulfate (R00509, EC 2.7.1.25). Catalysed by bifunctional enzyme CysN/CysC: Clo1313_0120.
Step 3: 3'-Phosphoadenylyl sulfate <=> Sulfite. Thioredoxin + 3'-Phosphoadenylyl sulfate <=> Thioredoxin disulfide + Sulfite + Adenosine 3',5'-bisphosphate (R02021, EC 1.8.4.8). Catalysed by phosphoadenosine phosphosulfate reductase: Clo1313_0118.
Step 4: Sulfite <=> Hydrogen sulfide. Reaction R00858 or R00859. No gene is listed for this step.

Further reactions
* 2-Hydroxymuconate <=> gamma-Oxalocrotonate (R03966, EC 5.3.2.6). Catalysed by 4-oxalocrotonate tautomerase: Clo1313_1573.
* Acetaldehyde <=> Acetyl-CoA. Acetaldehyde + CoA + NAD+ <=> Acetyl-CoA + NADH + H+ (R00228, EC 1.2.1.10). Catalysed by acetaldehyde dehydrogenase / alcohol dehydrogenase: Clo1313_1798.
* 2-Hydroxy-5-methyl-cis,cis-muconate <=> 2-Oxo-5-methyl-cis-muconate (R05389, EC 5.3.2.6). Catalysed by 4-oxalocrotonate tautomerase: Clo1313_1573.
* Oxaloacetate + Acetyl-CoA <=> Citrate. Citrate + CoA <=> Acetyl-CoA + H2O + Oxaloacetate (R00351, EC 2.3.3.3, 2.3.3.5). Catalysed by 2-methylcitrate synthase: Clo1313_0578; citrate (Re)-synthase: Clo1313_0708.
* Isocitrate <=> Oxalosuccinate. Isocitrate + NADP+ <=> Oxalosuccinate + NADPH + H+ (R01899, EC 1.1.1.42). Catalysed by isocitrate dehydrogenase: Clo1313_1944.
* Oxalosuccinate <=> 2-Oxoglutarate. Oxalosuccinate <=> 2-Oxoglutarate + CO2 (R00268, EC 1.1.1.42). Catalysed by isocitrate dehydrogenase: Clo1313_1944.
* 2-Oxoglutarate <=> L-Glutamate. L-Glutamate + NADP+ + H2O <=> 2-Oxoglutarate + Ammonia + NADPH + H+ (R00248, EC 1.4.1.13, 1.4.1.4). Catalysed by glutamate dehydrogenase (NADP+): Clo1313_1847; glutamate synthase (NADPH) small chain: Clo1313_1849.
* Glycine <=> L-Serine. 5,10-Methylenetetrahydrofolate + Glycine + H2O <=> Tetrahydrofolate + L-Serine (R00945, EC 2.1.2.1). Catalysed by glycine hydroxymethyltransferase: Clo1313_1155.
* D-Glycerate <=> 2-Phospho-D-glycerate. D-Glycerate + ATP <=> 2-Phospho-D-glycerate + ADP (R08572, EC 2.7.1.165). Catalysed by glycerate 2-kinase: Clo1313_2359.
* 2-Phospho-D-glycerate <=> Phosphoenolpyruvate. 2-Phospho-D-glycerate <=> Phosphoenolpyruvate + H2O (R00658, EC 4.2.1.11). Catalysed by enolase 1/2/3: Clo1313_2090.
* Phenylacetic acid <=> Phenylacetyl-CoA. ATP + Phenylacetic acid + CoA <=> AMP + Diphosphate + Phenylacetyl-CoA (R02539, EC 6.2.1.30). Catalysed by phenylacetate-CoA ligase: Clo1313_0380, Clo1313_1614.
* Acetate <=> Acetyl-CoA. ATP + Acetate + CoA <=> AMP + Diphosphate + Acetyl-CoA (R00235, EC 6.2.1.1). Catalysed by acetyl-CoA synthetase: Clo1313_1686.
* L-Aspartate <=> 4-Phospho-L-aspartate. ATP + L-Aspartate <=> ADP + 4-Phospho-L-aspartate (R00480, EC 2.7.2.4). Catalysed by aspartate kinase: Clo1313_0873.
* 4-Phospho-L-aspartate <=> L-Aspartate 4-semialdehyde. L-Aspartate 4-semialdehyde + Orthophosphate + NADP+ <=> 4-Phospho-L-aspartate + NADPH + H+ (R02291, EC 1.2.1.11). Catalysed by aspartate-semialdehyde dehydrogenase: Clo1313_1255.
* Dimethylamine <=> 2-(Methylthio)ethanesulfonate. Dimethylamine + Coenzyme M <=> 2-(Methylthio)ethanesulfonate + Methylamine (R09999, EC 2.1.1.247, 2.1.1.249). Catalysed by dimethylamine corrinoid protein: Clo1313_0372.
* D-Fructose 6-phosphate <=> D-Fructose 1,6-bisphosphate. ATP + D-Fructose 6-phosphate <=> ADP + D-Fructose 1,6-bisphosphate (R00756, EC 2.7.1.11). Catalysed by 6-phosphofructokinase 1: Clo1313_0997; ATP-dependent phosphofructokinase / diphosphate-dependent phosphofructokinase: Clo1313_1876.
* (Z)-But-2-ene-1,2,3-tricarboxylate <=> (2S,3R)-3-Hydroxybutane-1,2,3-tricarboxylate. (2S,3R)-3-Hydroxybutane-1,2,3-tricarboxylate <=> (Z)-But-2-ene-1,2,3-tricarboxylate + H2O (R04425, EC 4.2.1.99). Catalysed by aconitate hydratase A / 2-methylisocitrate dehydratase: Clo1313_0709.
* Acetaldehyde <=> Acetate. Acetaldehyde + NAD+ + H2O <=> Acetate + NADH + H+ (R00710, EC 1.2.1.3). Catalysed by aldehyde dehydrogenase (NAD+): Clo1313_2911.
* Acetylene <=> Ethylene. Acetylene + Reduced ferredoxin + 2 H+ + ATP + H2O <=> Ethylene + Oxidized ferredoxin + ADP + Orthophosphate (R05496, EC 1.18.6.1). Catalysed by nitrogenase molybdenum-iron protein alpha chain: Clo1313_2331; nitrogenase iron protein NifH: Clo1313_2339; nitrogenase molybdenum-iron protein beta chain: Clo1313_2332.
* Pyruvate <=> Acetyl-CoA. Acetyl-CoA + Formate <=> CoA + Pyruvate (R00212, EC 2.3.1.54). Catalysed by formate C-acetyltransferase: Clo1313_1717.
* Oxaloacetate <=> Phosphoenolpyruvate. GTP + Oxaloacetate <=> GDP + Phosphoenolpyruvate + CO2 (R00431, EC 4.1.1.32). Catalysed by phosphoenolpyruvate carboxykinase (GTP): Clo1313_0415.
* Oxaloacetate <=> Phosphoenolpyruvate. ITP + Oxaloacetate <=> IDP + Phosphoenolpyruvate + CO2 (R00726, EC 4.1.1.32). Catalysed by phosphoenolpyruvate carboxykinase (GTP): Clo1313_0415.
* L-Glutamate <=> L-Glutamine. 2 L-Glutamate + NADP+ <=> L-Glutamine + 2-Oxoglutarate + NADPH + H+ (R00114, EC 1.4.1.13). Catalysed by glutamate synthase (NADPH) small chain: Clo1313_1849.
* L-Glutamyl-tRNA(Glu) <=> (S)-4-Amino-5-oxopentanoate. L-Glutamyl-tRNA(Glu) + NADPH + H+ <=> (S)-4-Amino-5-oxopentanoate + tRNA(Glu) + NADP+ (R04109, EC 1.2.1.70). Catalysed by glutamyl-tRNA reductase: Clo1313_0108.
* (S)-4-Amino-5-oxopentanoate <=> 5-Aminolevulinate. 5-Aminolevulinate <=> (S)-4-Amino-5-oxopentanoate (R02272, EC 5.4.3.8). Catalysed by glutamate-1-semialdehyde 2,1-aminomutase: Clo1313_0113.
* 5-Aminolevulinate <=> Porphobilinogen. 2 5-Aminolevulinate <=> Porphobilinogen + 2 H2O (R00036, EC 4.2.1.24). Catalysed by porphobilinogen synthase: Clo1313_0112.
* Porphobilinogen <=> Hydroxymethylbilane. 4 Porphobilinogen + H2O <=> Hydroxymethylbilane + 4 Ammonia (R00084, EC 2.5.1.61). Catalysed by hydroxymethylbilane synthase: Clo1313_0110.
* Hydroxymethylbilane <=> Uroporphyrinogen III. Hydroxymethylbilane <=> Uroporphyrinogen III + H2O (R03165, EC 4.2.1.75). Catalysed by uroporphyrinogen III methyltransferase / synthase: Clo1313_0111.
* Uroporphyrinogen III <=> Precorrin 2. 2 S-Adenosyl-L-methionine + Uroporphyrinogen III <=> 2 S-Adenosyl-L-homocysteine + Precorrin 2 (R03194, EC 2.1.1.107). Catalysed by uroporphyrinogen III methyltransferase / synthase: Clo1313_0111.
* 3-Phospho-D-glycerate <=> 3-Phosphonooxypyruvate. 3-Phospho-D-glycerate + NAD+ <=> 3-Phosphonooxypyruvate + NADH + H+ (R01513, EC 1.1.1.95). Catalysed by D-3-phosphoglycerate dehydrogenase / 2-oxoglutarate reductase: Clo1313_0586.
* Glycerone phosphate <=> Methylglyoxal. Glycerone phosphate <=> Methylglyoxal + Orthophosphate (R01016, EC 4.2.3.3). Catalysed by methylglyoxal synthase: Clo1313_2136.
* D-Fructose 6-phosphate <=> D-Fructose 1,6-bisphosphate. Diphosphate + D-Fructose 6-phosphate <=> Orthophosphate + D-Fructose 1,6-bisphosphate (R00764, EC 2.7.1.90). Catalysed by ATP-dependent phosphofructokinase / diphosphate-dependent phosphofructokinase: Clo1313_1876.
* D-Ribose 5-phosphate <=> 5-Phospho-alpha-D-ribose 1-diphosphate. ATP + D-Ribose 5-phosphate <=> AMP + 5-Phospho-alpha-D-ribose 1-diphosphate (R01049, EC 2.7.6.1). Catalysed by ribose-phosphate pyrophosphokinase: Clo1313_0218.
* Glutaconyl-1-CoA <=> Crotonoyl-CoA. Glutaconyl-1-CoA <=> Crotonoyl-CoA + CO2 (R03028, EC 1.3.8.6, 7.2.4.5). Catalysed by carboxybiotin decarboxylase: Clo1313_1712; glutaconyl-CoA/methylmalonyl-CoA decarboxylase subunit gamma: Clo1313_1524; glutaconyl-CoA/methylmalonyl-CoA decarboxylase subunit delta: Clo1313_0968.
* L-Serine <=> O-Acetyl-L-serine. L-Serine + Acetyl-CoA <=> O-Acetyl-L-serine + CoA (R00586, EC 2.3.1.30). Catalysed by serine O-acetyltransferase: Clo1313_2724.
* Hydrogen sulfide + O-Acetyl-L-serine <=> Acetate + L-Cysteine. O-Acetyl-L-serine + Hydrogen sulfide <=> L-Cysteine + Acetate (R00897, EC 2.5.1.47). Catalysed by cysteine synthase: Clo1313_2326.
* L-Serine <=> 5,10-Methylenetetrahydromethanopterin. L-Serine + 5,6,7,8-Tetrahydromethanopterin <=> 5,10-Methylenetetrahydromethanopterin + Glycine + H2O (R09099, EC 2.1.2.1). Catalysed by glycine hydroxymethyltransferase: Clo1313_1155.
* 2-Phospho-D-glycerate <=> 3-Phospho-D-glycerate (R01518, EC 5.4.2.11, 5.4.2.12). Catalysed by 2,3-bisphosphoglycerate-dependent phosphoglycerate mutase: Clo1313_0813; 2,3-bisphosphoglycerate-independent phosphoglycerate mutase: Clo1313_2092, Clo1313_2745; 2,3-bisphosphoglycerate-independent phosphoglycerate mutase: Clo1313_0966.
* alpha-D-Glucose 6-phosphate <=> beta-D-Fructose 6-phosphate (R02740, EC 5.3.1.9). Catalysed by glucose-6-phosphate isomerase: Clo1313_2015.
* Formate <=> CO2. Formate + NAD+ <=> H+ + CO2 + NADH (R00519, EC 1.17.1.9). Catalysed by formate dehydrogenase major subunit: Clo1313_0554.
* L-Aspartate 4-semialdehyde <=> (2S,4S)-4-Hydroxy-2,3,4,5-tetrahydrodipicolinate. L-Aspartate 4-semialdehyde + Pyruvate <=> (2S,4S)-4-Hydroxy-2,3,4,5-tetrahydrodipicolinate + H2O (R10147, EC 4.3.3.7). Catalysed by 4-hydroxy-tetrahydrodipicolinate synthase: Clo1313_1254.
* Urea <=> HCO3- + Ammonia. Urea + 2 H2O <=> HCO3- + 2 Ammonia (R13420, EC 3.5.1.5). Catalysed by urease subunit alpha: Clo1313_2490; urease subunit beta: Clo1313_2491; urease subunit gamma: Clo1313_2492.
* Ammonia <=> L-Glutamine. ATP + L-Glutamate + Ammonia <=> ADP + Orthophosphate + L-Glutamine (R00253, EC 6.3.1.2). Catalysed by glutamine synthetase: Clo1313_1357, Clo1313_2031, Clo1313_2038, Clo1313_2303.
* 3'-Phosphoadenylyl sulfate <=> Adenylyl sulfate. 3'-Phosphoadenylyl sulfate + H2O <=> Adenylyl sulfate + Orthophosphate (R00508, EC 3.1.3.7). Catalysed by bifunctional oligoribonuclease and PAP phosphatase NrnA: Clo1313_1227.
* O-Succinyl-L-homoserine + Hydrogen sulfide <=> L-Homocysteine + Succinate (R01288, EC 2.5.1.48). Catalysed by cystathionine gamma-synthase: Clo1313_0388.
* Nitrogen <=> Ammonia. 16 ATP + Nitrogen + 8 Reduced ferredoxin + 8 H+ + 16 H2O <=> 16 Orthophosphate + 16 ADP + 8 Oxidized ferredoxin + 2 Ammonia + Hydrogen (R05185, EC 1.18.6.1). Catalysed by nitrogenase molybdenum-iron protein alpha chain: Clo1313_2331; nitrogenase iron protein NifH: Clo1313_2339; nitrogenase molybdenum-iron protein beta chain: Clo1313_2332.
* D-Glucose 1-phosphate <=> UDP-glucose. UTP + D-Glucose 1-phosphate <=> Diphosphate + UDP-glucose (R00289, EC 2.7.7.9). Catalysed by UTP--glucose-1-phosphate uridylyltransferase: Clo1313_2847.
* UDP-glucose <=> UDP-glucuronate. UDP-glucose + H2O + 2 NAD+ <=> UDP-glucuronate + 2 NADH + 2 H+ (R00286, EC 1.1.1.22). Catalysed by UDPglucose 6-dehydrogenase: Clo1313_0901.
* O-Phospho-L-serine <=> L-Serine. O-Phospho-L-serine + H2O <=> L-Serine + Orthophosphate (R00582, EC 3.1.3.3). Catalysed by phosphoserine phosphatase: Clo1313_1517.
* Ethanol <=> Acetaldehyde. Ethanol + NAD+ <=> Acetaldehyde + NADH + H+ (R00754, EC 1.1.1.1). Catalysed by acetaldehyde dehydrogenase / alcohol dehydrogenase: Clo1313_1798.
* D-Fructose 1-phosphate <=> Glycerone phosphate. D-Fructose 1-phosphate <=> Glycerone phosphate + D-Glyceraldehyde (R02568, EC 4.1.2.13). Catalysed by fructose-bisphosphate aldolase, class II: Clo1313_1875.
* beta-D-Glucose <=> beta-D-Glucose 6-phosphate. ATP + beta-D-Glucose <=> ADP + beta-D-Glucose 6-phosphate (R01600, EC 2.7.1.2). Catalysed by glucokinase: Clo1313_0489.
* alpha-D-Glucose <=> alpha-D-Glucose 6-phosphate. ATP + alpha-D-Glucose <=> ADP + alpha-D-Glucose 6-phosphate (R01786, EC 2.7.1.2). Catalysed by glucokinase: Clo1313_0489.
* D-Glucose 1-phosphate <=> alpha-D-Glucose 6-phosphate (R00959, EC 5.4.2.2). Catalysed by phosphoglucomutase: Clo1313_0993.
* Butanal <=> Butanoyl-CoA. Butanal + CoA + NAD+ <=> Butanoyl-CoA + NADH + H+ (R01172, EC 1.2.1.10). Catalysed by acetaldehyde dehydrogenase / alcohol dehydrogenase: Clo1313_1798.
* Pyridoxamine <=> Pyridoxal. Pyridoxamine + H2O + Oxygen <=> Pyridoxal + Ammonia + Hydrogen peroxide (R01710, EC 1.4.3.5). Catalysed by pyridoxamine 5'-phosphate oxidase: Clo1313_0224.
* Pyridoxine <=> Pyridoxal. Pyridoxine + Oxygen <=> Pyridoxal + Hydrogen peroxide (R01711, EC 1.4.3.5). Catalysed by pyridoxamine 5'-phosphate oxidase: Clo1313_0224.
* O-Phospho-L-homoserine <=> L-Threonine. O-Phospho-L-homoserine + H2O <=> L-Threonine + Orthophosphate (R01466, EC 4.2.3.1). Catalysed by threonine synthase: Clo1313_0867.
* L-Homoserine <=> L-Aspartate 4-semialdehyde. L-Homoserine + NAD+ <=> L-Aspartate 4-semialdehyde + NADH + H+ (R01773, EC 1.1.1.3). Catalysed by homoserine dehydrogenase: Clo1313_0872, Clo1313_1938.
* L-Homoserine <=> L-Aspartate 4-semialdehyde. L-Homoserine + NADP+ <=> L-Aspartate 4-semialdehyde + NADPH + H+ (R01775, EC 1.1.1.3). Catalysed by homoserine dehydrogenase: Clo1313_0872, Clo1313_1938.
* L-Homoserine <=> O-Succinyl-L-homoserine. Succinyl-CoA + L-Homoserine <=> CoA + O-Succinyl-L-homoserine (R01777, EC 2.3.1.46). Catalysed by homoserine O-succinyltransferase/O-acetyltransferase: Clo1313_2537.
* Pectin <=> Pectate. Pectin + n H2O <=> n Methanol + Pectate (R02362, EC 3.1.1.11). Catalysed by pectinesterase: Clo1313_0500.
* Pectate <=> 4-(4-Deoxy-alpha-D-gluc-4-enuronosyl)-D-galacturonate. Pectate <=> 4-(4-Deoxy-alpha-D-gluc-4-enuronosyl)-D-galacturonate + Pectate (R02361, EC 4.2.2.2). Catalysed by pectate lyase: Clo1313_0501, Clo1313_2843.
* (S)-Lactate <=> Pyruvate. (S)-Lactate + NAD+ <=> Pyruvate + NADH + H+ (R00703, EC 1.1.1.27). Catalysed by L-lactate dehydrogenase: Clo1313_1160, Clo1313_1878.
* LL-2,6-Diaminoheptanedioate <=> meso-2,6-Diaminoheptanedioate (R02735, EC 5.1.1.7). Catalysed by diaminopimelate epimerase: Clo1313_0651.
* meso-2,6-Diaminoheptanedioate <=> L-Lysine. meso-2,6-Diaminoheptanedioate <=> L-Lysine + CO2 (R00451, EC 4.1.1.20). Catalysed by diaminopimelate decarboxylase: Clo1313_1540.
* L-Fuculose 1-phosphate <=> (S)-Lactaldehyde + Glycerone phosphate. L-Fuculose 1-phosphate <=> Glycerone phosphate + (S)-Lactaldehyde (R02262, EC 4.1.2.17). Catalysed by L-fuculose-phosphate aldolase: Clo1313_1907.
* D-Allose 6-phosphate <=> D-Allulose 6-phosphate (R09030, EC 5.3.1.6). Catalysed by ribose 5-phosphate isomerase B: Clo1313_0184.
* O-Phospho-L-serine <=> 3-Phosphonooxypyruvate. O-Phospho-L-serine + 2-Oxoglutarate <=> 3-Phosphonooxypyruvate + L-Glutamate (R04173, EC 2.6.1.52). Catalysed by phosphoserine aminotransferase: Clo1313_1931.
* 2,3,4,5-Tetrahydrodipicolinate <=> (2S,4S)-4-Hydroxy-2,3,4,5-tetrahydrodipicolinate. 2,3,4,5-Tetrahydrodipicolinate + NAD+ + H2O <=> (2S,4S)-4-Hydroxy-2,3,4,5-tetrahydrodipicolinate + NADH + H+ (R04198, EC 1.17.1.8). Catalysed by 4-hydroxy-tetrahydrodipicolinate reductase: Clo1313_1090, Clo1313_1253.
* 2,3,4,5-Tetrahydrodipicolinate <=> (2S,4S)-4-Hydroxy-2,3,4,5-tetrahydrodipicolinate. 2,3,4,5-Tetrahydrodipicolinate + NADP+ + H2O <=> (2S,4S)-4-Hydroxy-2,3,4,5-tetrahydrodipicolinate + NADPH + H+ (R04199, EC 1.17.1.8). Catalysed by 4-hydroxy-tetrahydrodipicolinate reductase: Clo1313_1090, Clo1313_1253.
* N-Succinyl-LL-2,6-diaminoheptanedioate <=> N-Succinyl-2-L-amino-6-oxoheptanedioate. N-Succinyl-LL-2,6-diaminoheptanedioate + 2-Oxoglutarate <=> N-Succinyl-2-L-amino-6-oxoheptanedioate + L-Glutamate (R04475, EC 2.6.1.17). Catalysed by acetylornithine/N-succinyldiaminopimelate aminotransferase: Clo1313_2558.
* Chloroacetaldehyde <=> Chloroacetic acid. Chloroacetaldehyde + NAD+ + H2O <=> Chloroacetic acid + NADH + H+ (R05286, EC 1.2.1.3). Catalysed by aldehyde dehydrogenase (NAD+): Clo1313_2911.
* trans-3-Chloro-2-propene-1-ol <=> trans-3-Chloroallyl aldehyde. trans-3-Chloro-2-propene-1-ol + NAD+ <=> trans-3-Chloroallyl aldehyde + NADH + H+ (R05233, EC 1.1.1.1). Catalysed by acetaldehyde dehydrogenase / alcohol dehydrogenase: Clo1313_1798.
* trans-3-Chloroallyl aldehyde <=> trans-3-Chloroacrylic acid. trans-3-Chloroallyl aldehyde + H2O <=> trans-3-Chloroacrylic acid + 2 H+ (R05237, EC 1.2.1.3). Catalysed by aldehyde dehydrogenase (NAD+): Clo1313_2911.
* cis-3-Chloro-2-propene-1-ol <=> cis-3-Chloroallyl aldehyde. cis-3-Chloro-2-propene-1-ol + NAD+ <=> cis-3-Chloroallyl aldehyde + NADH + H+ (R05234, EC 1.1.1.1). Catalysed by acetaldehyde dehydrogenase / alcohol dehydrogenase: Clo1313_1798.
* cis-3-Chloroallyl aldehyde <=> cis-3-Chloroacrylic acid. cis-3-Chloroallyl aldehyde + H2O <=> cis-3-Chloroacrylic acid + 2 H+ (R05238, EC 1.2.1.3). Catalysed by aldehyde dehydrogenase (NAD+): Clo1313_2911.
* 1-Hydroxymethylnaphthalene <=> 1-Naphthaldehyde. 1-Hydroxymethylnaphthalene + NAD+ <=> 1-Naphthaldehyde + NADH + H+ (R06917, EC 1.1.1.1). Catalysed by acetaldehyde dehydrogenase / alcohol dehydrogenase: Clo1313_1798.
* (2-Naphthyl)methanol <=> 2-Naphthaldehyde. (2-Naphthyl)methanol + NAD+ <=> 2-Naphthaldehyde + NADH + H+ (R06927, EC 1.1.1.1). Catalysed by acetaldehyde dehydrogenase / alcohol dehydrogenase: Clo1313_1798.
* 2,4-Diamino-6-nitrotoluene <=> 2,4-Diamino-6-hydroxylaminotoluene (R08034, EC 1.2.7.1, 1.2.7.4). Catalysed by pyruvate ferredoxin oxidoreductase alpha subunit: Clo1313_0022, Clo1313_0384; pyruvate ferredoxin oxidoreductase beta subunit: Clo1313_0023, Clo1313_0385; pyruvate ferredoxin oxidoreductase delta subunit: Clo1313_0021, Clo1313_0383; pyruvate ferredoxin oxidoreductase gamma subunit: Clo1313_0020, Clo1313_0382; anaerobic carbon-monoxide dehydrogenase iron sulfur subunit: Clo1313_2034; anaerobic carbon-monoxide dehydrogenase catalytic subunit: Clo1313_0390.

Name of this pathway: Microbial metabolism in diverse environments - Acetivibrio thermocellus DSM 1313
KEGG pathway ctx01120
Class: Pathway map

Modules complete in this genome
* Phosphate acetyltransferase-acetate kinase pathway, acetyl-CoA => acetate (M00579)
* Nitrogen fixation, nitrogen => ammonia (M00175)

Related pathways
* Glycolysis / Gluconeogenesis; Citrate cycle (TCA cycle); Pentose phosphate pathway; Pentose and glucuronate interconversions; Fructose and mannose metabolism; Ascorbate and aldarate metabolism; Purine metabolism; Glycine, serine and threonine metabolism; Lysine biosynthesis; Tyrosine metabolism; Phenylalanine metabolism; Benzoate degradation; Inositol phosphate metabolism; Pyruvate metabolism; Chloroalkane and chloroalkene degradation; Naphthalene degradation; Glyoxylate and dicarboxylate metabolism; Nitrotoluene degradation; Methane metabolism; Carbon fixation by Calvin cycle; Other carbon fixation pathways; Vitamin B6 metabolism; Nicotinate and nicotinamide metabolism; Nitrogen metabolism; Sulfur metabolism
